One subsystem of AGORA2 Prevotella denticola DSM20614, a genome-scale metabolic model of Prevotella denticola DSM20614, version 2.01: 8 reactions and 6 genes.
Reactions are grouped by the subsystem they have in other AGORA2 strains.

1. Erythrose 4-phosphate dehydrogenase, EC 1.2.1.72
   D-Erythrose 4-phosphate + Water + Nicotinamide adenine dinucleotide <-> 4-Phospho-D-erythronate + 2 proton + Nicotinamide adenine dinucleotide - reduced  (cytoplasm)
   Genes: g.207238.CDS.1919
   MetaNetX MNXR1822

2. Pyridoxine biosynthesis glutamine amidotransferase, EC 2.4.2.-
   Glyceraldehyde 3-phosphate + L-glutamine + D-ribulose 5-phosphate(2-) -> L-glutamate + 3 Water + proton + hydrogenphosphate + Pyridoxal 5-phosphate  (cytoplasm)
   Genes: g.207238.CDS.962 or g.207238.CDS.1165
   MetaNetX MNXR79873

3. O-Phospho-4-hydroxy-L-threonine:2-oxoglutarate aminotransferase, EC 2.6.1.52
   L-glutamate + 2-Oxo-3-hydroxy-4-phosphobutanoate <-> 2-Oxoglutarate + O-Phospho-4-hydroxy-L-threonine  (cytoplasm)
   Genes: g.207238.CDS.2486
   MetaNetX MNXR32039

4. NAD-dependent threonine 4-phosphate dehydrogenase, EC 1.1.1.262
   Nicotinamide adenine dinucleotide + O-Phospho-4-hydroxy-L-threonine <-> 2-Amino-3-oxo-4-phosphonooxybutyrate + proton + Nicotinamide adenine dinucleotide - reduced  (cytoplasm)
   Genes: g.207238.CDS.1610 or g.207238.CDS.1610
   MetaNetX MNXR85368

5. 4-hydroxythreonine-4-phosphate dehydrogenase, EC 1.1.1.262
   2-Amino-3-oxo-4-phosphonooxybutyrate + proton -> 3-Amino-2-oxopropyl phosphate + Carbon dioxide  (cytoplasm)
   Genes: g.207238.CDS.1610
   MetaNetX MNXR85587

6. Pyridoxamine Kinase, EC 2.7.1.35
   ATP + Pyridoxamine -> ADP + proton + Pyridoxamine 5-phosphate  (cytoplasm)
   Genes: g.207238.CDS.1742
   Rhea 25107; KEGG R02493; MetaNetX MNXR103357

7. Pyridoxal Kinase, EC 2.7.1.35
   ATP + Pyridoxal -> ADP + proton + Pyridoxal 5-phosphate  (cytoplasm)
   Genes: g.207238.CDS.1742
   Rhea 10227; KEGG R00174; MetaNetX MNXR103361

8. Pyridoxine Kinase, EC 2.7.1.35
   ATP + Pyridoxine -> ADP + proton + Pyridoxine 5-phosphate  (cytoplasm)
   Genes: g.207238.CDS.1742
   Rhea 25111; KEGG R01909; MetaNetX MNXR103362

Subsystem: Vitamin B6 metabolism